Organism: Saccharomyces cerevisiae S288C
Source: YMDB

Reactions of these enzymes among the pathway's metabolites
1. PA(14:1(9Z)/14:1(9Z)) + Hydrogen Ion + Cytidine triphosphate => Pyrophosphate + CDP-DG(14:1(9Z)/14:1(9Z)); enzyme: Phosphatidate cytidylyltransferase (CDS1), Phosphatidate cytidylyltransferase, mitochondrial (TAM41)
2. CDP-DG(14:1(9Z)/14:1(9Z)) + Glycerol 3-phosphate => PGP(16:0/16:0) + Hydrogen Ion + Cytidine monophosphate; enzyme: CDP-diacylglycerol--glycerol-3-phosphate 3-phosphatidyltransferase (PGS1)
3. PGP(16:0/16:0) + water => phosphate + PG(16:0/16:0); enzyme: Phosphatidylglycerophosphatase GEP4, mitochondrial (GEP4)
4. PG(16:0/16:0) + CDP-DG(18:1(11Z)/24:1(9Z)) => Cytidine monophosphate + Hydrogen Ion + CL(14:1(9Z)/14:1(9Z)/18:1(11Z)/24:1(9Z)); enzyme: Cardiolipin synthase (CRD1)
5. CL(14:1(9Z)/14:1(9Z)/18:1(11Z)/24:1(9Z)) => 1-MLCL(0:0/16:0/16:0/16:0); enzyme: Cld1p (N1P9W4)
6. 2-MLCL(16:0/16:0/16:0/0:0) => CL(14:1(9Z)/14:1(9Z)/18:1(11Z)/24:1(9Z)); enzyme: Taz1p (N1NWI7)

Proteins
Probable 1-acyl-sn-glycerol-3-phosphate acyltransferase (SLC1, YDL052C, P33333); Glycerol-3-phosphate O-acyltransferase 1 (GPT1, YBL011W, P32784); Glycerol-3-phosphate O-acyltransferase 2 (GPT2, YKR067W, P36148); Lysophospholipid acyltransferase (ALE1, YOR175C, Q08548); CDP-diacylglycerol--glycerol-3-phosphate 3-phosphatidyltransferase (PGS1, YCL004W, P25578); Phosphatidate cytidylyltransferase (CDS1, YBR029C, P38221); Cardiolipin synthase (CRD1, YDL142C, Q07560); Lipase 5 (TGL5, YOR081C, Q12043); Lipase 4 (TGL4, YKR089C, P36165); Phosphatidylglycerophosphatase GEP4, mitochondrial (GEP4, YHR100C, P38812); Taz1p (N1NWI7); Cld1p (N1P9W4); Mitochondrial distribution and morphology protein 35 (MDM35, YKL053C-A, O60200); Mitochondrial distribution and morphology protein 10 (MDM10, YAL010C, P18409); Maintenance of mitochondrial morphology protein 1 (MMM1, YLL006W, P41800); Mitochondrial distribution and morphology protein 34 (MDM34, YGL219C, P53083); Phosphatidate cytidylyltransferase, mitochondrial (TAM41, YGR046W, P53230); Protein UPS1, mitochondrial (UPS1, YLR193C, Q05776); Lysophosphatidic acid:oleoyl-CoA acyltransferase 1 (LOA1, YPR139C, Q06508); Mitochondrial distribution and morphology protein 12 (MDM12, YOL009C, Q92328)

Metabolites
Coenzyme A; Glycerol 3-phosphate; Pyrophosphate; LPA(16:0/0:0); Cytidine triphosphate; Palmityl-CoA; Dihydroxyacetone phosphate; Cytidine monophosphate; NADPH; NADP; hexadec-2-enoyl-CoA; palmitoyl-CoA; hydron; water; phosphate; PA(16:0/16:1(9Z)); CL(14:1(9Z)/14:1(9Z)/18:1(11Z)/24:1(9Z)); 1-MLCL(0:0/16:0/16:0/16:0); 2-MLCL(16:0/16:0/16:0/0:0); CDP-DG(14:1(9Z)/14:1(9Z)); CDP-DG(18:1(11Z)/24:1(9Z)); PA(14:1(9Z)/14:1(9Z)); PGP(16:0/16:0); PG(16:0/16:0); Glycerone phosphate

Pathway: Cardiolipin Biosynthesis CL(14:1(9Z)/14:1(9Z)/18:1(11Z)/24:1(9Z)) (PW010667)